A KEGG organism pathway
Organism: Congregibacter brevis (Prokaryotes > Bacteria > other Gammaproteobacteria > Congregibacter)
Derived from the reference map by orthology, which does not show that the pathway is active here.
Only part of this genome's gene assignments is listed here.

## Reactions
- 4-Isopropylbenzaldehyde => p-Cumate. 4-Isopropylbenzaldehyde + NAD+ + H2O <=> p-Cumate + NADH + H+ (R05235, EC 1.2.1.29). Catalysed by p-cumic aldehyde dehydrogenase: R0137_04125.

This pathway is Degradation of aromatic compounds - Congregibacter brevis.
KEGG pathway cbrv01220
Class: Pathway map
